AGORA2 Escherichia coli 2726950: Toluene degradation
Organism: Escherichia coli 2726950
4 reactions and 4 genes.

- (Hydroxymethylphenyl)succinyl-CoA + Nicotinamide adenine dinucleotide <=> Benzoylsuccinyl-CoA + proton + Nicotinamide adenine dinucleotide - reduced in the cytosol. (3S)-3-Hydroxyacyl-CoA:NAD+ oxidoreductase, encoded by EC2726950_RS22605 or EC2726950_RS14520.
- 3-Methylbenzaldehyde + Water + Nicotinamide adenine dinucleotide phosphate <=> 2 proton + m-toluate + Nicotinamide adenine dinucleotide phosphate - reduced in the cytosol. 3-Methylbenzaldehyde: NADP+ Oxidoreductase, encoded by WP_001405784.1.
- Benzaldehyde + Water + Nicotinamide adenine dinucleotide phosphate <=> benzoate + 2 proton + Nicotinamide adenine dinucleotide phosphate - reduced in the cytosol. benzaldehyde:NADP+ oxidoreductase, encoded by WP_001405784.1.
- 4-Methylmuconolactone <=> 3-Methylmuconolactone in the cytosol. 4-Carboxymethyl-4-methylbut-2-en-1,4-olide methylmutase, encoded by WP_001295318.1.